Gut microbiome atlas model msp_1476: Pyrimidine metabolism
Organism: Haemophilus pittmaniae (metagenomic species pangenome msp_1476)
45 reactions.
The model file names no subsystems; reactions are grouped by the subsystem or pathway that their identifiers have in BiGG, VMH, KEGG or MetaCyc, so a group may be only a fragment of its pathway.

reaction | equation | compartment | EC | gene rule | PMID
rxn00107 | ATP + 2'-Deoxy-5-hydroxymethylcytidine-5'-diphosphate ⇌ ADP + 2'-Deoxy-5-hydroxymethylcytidine-5'-triphosphate | cytosol | 2.7.4.6 | - | -
ATP:nucleoside-diphosphate phosphatransferase | ATP + UDP ⇌ ADP + UTP | cytosol | 2.7.4.6 | - | -
UTP:cytidine 5'-phosphotransferase | UTP + Cytidine → UDP + CMP | cytosol | 2.7.1.48 | - | -
UTP:ammonia ligase(ADP-forming) | ATP + NH3 + UTP ⇌ ADP + Phosphate + CTP + 2 H+ | cytosol | 6.3.4.2 | - | -
CTP pyrophosphohydrolase | H2O + CTP → PPi + CMP | cytosol | 3.6.1.8 | - | -
CTP aminohydrolase | H2O + CTP + H+ → NH3 + UTP | cytosol | 3.5.4.13 | - | -
UTP:ammonia ligase(ADP-forming) | H2O + ATP + L-Glutamine + UTP → ADP + Phosphate + L-Glutamate + CTP + 2 H+ | cytosol | 6.3.4.2 | - | -
ATP:nucleoside-diphosphate phosphatransferase | ATP + CDP ⇌ ADP + CTP | cytosol | 2.7.4.6 | - | -
Uridine triphosphate pyrophosphohydrolase | H2O + UTP → PPi + UMP | cytosol | 3.6.1.8, 3.6.1.19 | - | -
ATP:nucleoside-phosphate phosphotransferase | ATP + UMP ⇌ ADP + UDP | cytosol | 2.7.4.4, 2.7.4.14, 2.7.4.22, 2.7.4.- | - | -
Uridine 5'-monophosphate phosphohydrolase | H2O + UMP → Phosphate + H+ + Uridine | cytosol | 3.1.3.5, 3.1.3.5 | - | -
ATP:uridine 5'-phosphotransferase | ATP + Uridine → ADP + UMP | cytosol | 2.7.1.48 | - | -
Orotidine-5'-phosphate carboxy-lyase | H+ + Orotidylic acid ⇌ CO2 + UMP | cytosol | 4.1.1.23 | - | -
UTP:uridine 5'-phosphotransferase | UTP + Uridine → UDP + UMP | cytosol | 2.7.1.48 | - | -
GTP:uridine 5'-phosphotransferase | GTP + Uridine → GDP + UMP | cytosol | 2.7.1.48 | - | -
ITP:uridine 5'-phosphotransferase | ITP + Uridine → IDP + UMP | cytosol | 2.7.1.48 | - | -
Uridine:orthophosphate ribosyltransferase | Phosphate + H+ + Uridine ⇌ Uracil + Ribose 1-phosphate | cytosol | 2.4.2.2, 2.4.2.3 | - | -
UMP:pyrophosphate phosphoribosyltransferase | Uracil + PRPP → PPi + UMP | cytosol | 2.4.2.9 | - | -
deoxyuridine:orthophosphate 2-deoxy-D-ribosyltransferase | Phosphate + H+ + Deoxyuridine ⇌ Uracil + deoxyribose-1-phosphate | cytosol | 2.4.2.1, 2.4.2.4, 2.4.2.23, 2.4.2.2 | - | -
dGTP:uridine 5'-phosphotransferase | dGTP + Uridine → UMP + dGDP | cytosol | 2.7.1.48 | - | -
dUTP:uridine 5'-phosphotransferase | Uridine + dUTP → UMP + dUDP | cytosol | 2.7.1.48 | - | -
ATP:dTMP phosphotransferase | ATP + dUMP ⇌ ADP + dUDP | cytosol | 2.7.4.4, 2.7.4.9 | - | -
ATP:nucleoside-diphosphate phosphatransferase | ATP + dUDP ⇌ ADP + dUTP | cytosol | 2.7.4.6 | - | -
dUTP nucleotidohydrolase | H2O + dUTP → PPi + dUMP | cytosol | 3.6.1.19, 3.6.1.23 | - | -
5'-nucleotidase (dUMP) | H2O + dUMP → Phosphate + H+ + Deoxyuridine | cytosol | 3.1.3.5, 3.1.3.5 | - | -
ATP:deoxyuridine 5'-phosphotransferase | ATP + Deoxyuridine → ADP + dUMP | cytosol | 2.7.1.21 | - | -
dUTP:cytidine 5'-phosphotransferase | dUTP + Cytidine → CMP + dUDP | cytosol | 2.7.1.48 | - | -
Ribonucleotide reductase: UTP | UTP + trdrd → H2O + dUTP + trdox | cytosol | 1.17.4.2 | - | -
UDPglucose pyrophosphohydrolase | H2O + UDP-glucose → Glucose-1-phosphate + UMP | cytosol | 3.6.1.8, 3.6.1.9, 3.6.1.45 | - | -
Cytidine-5'-monophosphate phosphoribo(deoxyribo)hydrolase | H2O + CMP ⇌ ribose-5-phosphate + Cytosine | cytosol | 3.2.2.10 | - | -
Cytosine aminohydrolase | H2O + H+ + Cytosine → NH3 + Uracil | cytosol | 3.5.4.1 | - | -
Cytidine-5'-monophosphate phosphohydrolase | H2O + CMP → Phosphate + H+ + Cytidine | cytosol | 3.1.3.5, 3.1.3.5 | - | -
ATP:cytidine 5'-phosphotransferase | ATP + Cytidine → ADP + CMP | cytosol | 2.7.1.48 | - | -
GTP:cytidine 5'-phosphotransferase | GTP + Cytidine → GDP + CMP | cytosol | 2.7.1.48 | - | -
ITP:cytidine 5'-phosphotransferase | ITP + Cytidine → CMP + IDP | cytosol | 2.7.1.48 | - | -
Cytidine aminohydrolase | H2O + H+ + Cytidine → NH3 + Uridine | cytosol | 3.5.4.5 | - | -
dGTP:cytidine 5'-phosphotransferase | dGTP + Cytidine → CMP + dGDP | cytosol | 2.7.1.48 | - | -
ATP:CMP phosphotransferase | ATP + CMP ⇌ ADP + CDP | cytosol | 2.7.4.14 | - | -
Carbon-dioxide:L-glutamine amido-ligase (ADP-forming, | H2O + 2 ATP + L-Glutamine + H2CO3 → 2 ADP + Phosphate + L-Glutamate + H+ + Carbamoylphosphate | cytosol | 6.3.5.5 | - | -
5-Methylcytosine aminohydrolase | H2O + H+ + 5-Methylcytosine → NH3 + Thymine | cytosol | 3.5.4.1 | - | -
ATP:dTMP phosphotransferase | ATP + dTMP ⇌ ADP + dTDP | cytosol | 2.7.4.12, 2.7.4.9 | - | -
Deoxycytidine aminohydrolase | H2O + H+ + Deoxycytidine → NH3 + Deoxyuridine | cytosol | 3.5.4.14, 3.5.4.5 | - | -
2'-Deoxyuridine 5'-diphosphate:oxidized-thioredoxin | UDP + trdrd → H2O + dUDP + trdox | cytosol | 1.17.4.1 | - | -
(S)-dihydroorotate:quinone oxidoreductase | S-Dihydroorotate + Chinone → Orotate + Quinol | cytosol | 1.3.5.2 | - | -
Orotidine-5'-phosphate:pyrophosphate phosphoribosyltransferase | PRPP + Orotate → PPi + Orotidylic acid | cytosol | 2.4.2.10 | - | -